Pathway: Styrene degradation - Klebsiella sp. X13
KEGG pathway rao00643
Organism: Klebsiella sp. X13 (Prokaryotes > Bacteria > Enterobacteria > Klebsiella)
Genes are placed on KEGG's reference pathway by orthology. The organism may not use every step.
Class: Metabolism > Xenobiotics biodegradation and metabolism

## Reactions
- Lactoyl-CoA => (S)-Lactate. Lactoyl-CoA + Acetate <=> (S)-Lactate + Acetyl-CoA (R05508, EC 2.8.3.1). Catalysed by propionate CoA-transferase: DSD31_08735.
- Acrylamide => Acrylic acid. Acrylic acid + Ammonia <=> Acrylamide + H2O (R05551, EC 3.5.1.4). Catalysed by amidase: DSD31_04585, DSD31_18775.
- Phenylacetaldehyde => Phenylacetic acid. Phenylacetaldehyde + NAD+ + H2O <=> Phenylacetic acid + NADH + H+ (R02536, EC 1.2.1.39). Catalysed by phenylacetaldehyde dehydrogenase: DSD31_14200, DSD31_18930.
- 2-Phenylacetamide => Phenylacetic acid. 2-Phenylacetamide + H2O <=> Phenylacetic acid + Ammonia (R02540, EC 3.5.1.4). Catalysed by amidase: DSD31_04585, DSD31_18775.
